Glutamate metabolism in Geobacter sulfurreducens PCA
Subsystem of Geobacter sulfurreducens PCA (Dengtongchu/Genome-metabolic-model), a genome-scale metabolic model of Geobacter sulfurreducens PCA. It holds 5 reactions and 8 genes.
The model file names no subsystems; reactions are grouped by the subsystem or pathway that their identifiers have in BiGG, VMH, KEGG or MetaCyc, so a group may be only a fragment of its pathway.

- ATP + L-Glutamate + Ammonium -> ADP + L-Glutamine + H+ + Phosphate in the cytosol. Glutamine synthetase (EC 6.3.1.2), encoded by AAR35212_1. Rhea 16169, 16170; KEGG R00253; MetaNetX MNXR100024.
- L-Glutamine + H2O -> L-Glutamate + Ammonium in the cytosol. Glutaminase (EC 1.4.1.13, 1.4.7.1, 3.5.1.2, 3.5.1.38, 4.3.3.6, 6.3.4.2, 6.3.5.2, 6.3.5.4, 6.3.5.5), encoded by AAR36449_1. Rhea 15889, 15890; KEGG R00256; MetaNetX MNXR100030.
- L-Glutamate + H2O + NADP+ <-> 2-Oxoglutarate + H+ + NADPH + Ammonium in the cytosol. Glutamate dehydrogenase (NADP) (EC 1.4.1.13, 1.4.1.3, 1.4.1.4), encoded by AAR34681_1. Rhea 11612, 11613; KEGG R00248; MetaNetX MNXR100086.
- 2-Oxoglutarate + L-Glutamine + H+ + NADH -> 2 L-Glutamate + NAD+ in the cytosol. Glutamate synthase  NADH2 (EC 1.4.1.14), encoded by AAR36449_1 or (AAR34611_1 and AAR34612_2 and AAR34613_1 and AAR34614_1 and AAR34615_1). Rhea 13753, 13754; KEGG R00093; MetaNetX MNXR100289.
- 2-Oxoglutarate + L-Glutamine + H+ + NADPH -> 2 L-Glutamate + NADP+ in the cytosol. Glutamate synthase (NADPH) (EC 1.4.1.13), encoded by AAR36449_1. Rhea 15501, 15502; KEGG R00114; MetaNetX MNXR100291.